Cationic antimicrobial peptide (CAMP) resistance - Hydrogenophaga sp. PAMC20947
KEGG pathway hyc01503
Organism: Hydrogenophaga sp. PAMC20947 (Prokaryotes > Bacteria > Betaproteobacteria > Hydrogenophaga)
Projected from a reference pathway through KEGG orthologs, so not all of it need apply to this organism.
Class: Human Diseases > Drug resistance: antimicrobial

Interactions and regulation (reference wiring, genes placed by orthology)
* E5678_05970 [acrA] group (E5678_05970 [acrA], E5678_07535 [acrA], E5678_10355 [acrA], E5678_13095 [acrA], E5678_16490 [acrA], E5678_18970 [acrA]) binds E5678_05965 [acrB] group (E5678_05965 [acrB], E5678_07530 [acrB], E5678_13090 [acrB], E5678_16485 [acrB], E5678_18975 [acrB]).
* The complex of E5678_05970 [acrA] group + E5678_05965 [acrB] group binds E5678_02280 [tolC] group (E5678_02280 [tolC], E5678_03295 [tolC], E5678_05645 [tolC], E5678_10375 [tolC]).
* lpxA activates KDO2-lipid A.

Genes
* E5678_18340: phosphoethanolamine--lipid
* E5678_07890: N-acetylmuramoyl-L-alanine amidase [K01448; EC 3.5.1.28]
* E5678_00920: DegQ family serine endoprotease [K04771; EC 3.4.21.107]
* E5678_21120: DegQ family serine endoprotease [K04771; EC 3.4.21.107]
* E5678_15805: thiol:disulfide interchange protein DsbA/DsbL [K03673; EC 1.8.4.15]
* E5678_02770: peptidyl-prolyl cis-trans isomerase [K03767; EC 5.2.1.8]
* E5678_05970: efflux RND transporter periplasmic adaptor subunit [K03585]
* E5678_07535: efflux RND transporter periplasmic adaptor subunit [K03585]
* E5678_10355: efflux RND transporter periplasmic adaptor subunit [K03585]
* E5678_13095: efflux RND transporter periplasmic adaptor subunit [K03585]
* E5678_16490: efflux RND transporter periplasmic adaptor subunit [K03585]
* E5678_18970: efflux RND transporter periplasmic adaptor subunit [K03585]
* E5678_05965: efflux RND transporter permease subunit [K18138]
* E5678_07530: efflux RND transporter permease subunit [K18138]
* E5678_13090: efflux RND transporter permease subunit [K18138]
* E5678_16485: efflux RND transporter permease subunit [K18138]
* E5678_18975: efflux RND transporter permease subunit [K18138]
* E5678_02280: TolC family protein [K12340]
* E5678_03295: type I secretion protein TolC [K12340]
* E5678_05645: TolC family protein [K12340]
* E5678_10375: channel protein TolC [K12340]
* lpxA (E5678_03745): acyl-ACP--UDP-N-acetylglucosamine O-acyltransferase [K00677; EC 2.3.1.129]
